One subsystem of SGB_021 (petemeng/metagenomics-best-practices), a genome-scale metabolic model of an organism or community that the file does not name: 42 reactions and 1 gene.

- D-Glucose + ATP => H+ + ADP + D-glucose-6-phosphate in the cytosol. ATP:D-glucose 6-phosphotransferase (EC 2.7.1.1, 2.7.1.2), no gene assigned. KEGG R00299; MetaNetX MNXR100612.
- Glucose-1-phosphate <=> D-glucose-6-phosphate in the cytosol. alpha-D-Glucose 1-phosphate 1,6-phosphomutase (EC 5.4.2.2), encoded by SGB_021__k141_21023_1. KEGG R08639; MetaNetX MNXR102548.
- D-Glucose + ITP => H+ + D-glucose-6-phosphate + IDP in the cytosol. ITP:D-glucose 6-phosphotransferase (EC 2.7.1.1, 2.7.1.2), no gene assigned. KEGG R00725; MetaNetX MNXR105324.
- ATP + D-Fructose => H+ + ADP + D-fructose-6-phosphate in the cytosol. ATP:D-fructose 6-phosphotransferase (EC 2.7.1.1, 2.7.1.2), no gene assigned. KEGG R00760; MetaNetX MNXR106668.
- D-Fructose + ITP => H+ + IDP + D-fructose-6-phosphate in the cytosol. ITP:D-fructose 6-phosphotransferase (EC 2.7.1.1, 2.7.1.2), no gene assigned. KEGG R00876; MetaNetX MNXR106729.
- Ribose 1-phosphate <=> ribose-5-phosphate in the cytosol. D-Ribose 1,5-phosphomutase (EC 5.4.2.2), encoded by SGB_021__k141_21023_1. MetaNetX MNXR106810.
- D-Glucose + dATP => H+ + D-glucose-6-phosphate + dADP in the cytosol. dATP:D-glucose 6-phosphotransferase (EC 2.7.1.1, 2.7.1.2), no gene assigned. KEGG R01139; MetaNetX MNXR105325.
- D-Fructose + dATP => H+ + D-fructose-6-phosphate + dADP in the cytosol. dATP:D-fructose 6-phosphotransferase (EC 2.7.1.1, 2.7.1.2), no gene assigned. KEGG R01140; MetaNetX MNXR106836.
- ATP + D-Mannose => H+ + ADP + D-mannose-6-phosphate in the cytosol. ATP:D-mannose 6-phosphotransferase (EC 2.7.1.1, 2.7.1.2), no gene assigned. KEGG R01326; MetaNetX MNXR95795.
- ITP + D-Mannose => H+ + IDP + D-mannose-6-phosphate in the cytosol. ITP:D-mannose 6-phosphotransferase (EC 2.7.1.1, 2.7.1.2), no gene assigned. KEGG R01327; MetaNetX MNXR105328.
- dATP + D-Mannose => H+ + dADP + D-mannose-6-phosphate in the cytosol. dATP:D-mannose 6-phosphotransferase (EC 2.7.1.1, 2.7.1.2), no gene assigned. KEGG R01330; MetaNetX MNXR105329.
- ATP + beta-D-Glucose => H+ + ADP + beta-D-Glucose 6-phosphate in the cytosol. ATP:beta-D-glucose 6-phosphotransferase (EC 2.7.1.1, 2.7.1.2), no gene assigned. KEGG R01600; MetaNetX MNXR107081.
- Glucose-1-phosphate <=> beta-D-Glucose 6-phosphate in the cytosol. alpha-D-glucose 1,6-phosphomutase (EC 5.4.2.2), encoded by SGB_021__k141_21023_1.
- ATP + GLUM => H+ + ADP + D-Glucosamine phosphate in the cytosol. ATP:D-glucosamine 6-phosphotransferase (EC 2.7.1.1, 2.7.1.2), no gene assigned. KEGG R01961; MetaNetX MNXR100613.
- ITP + GLUM => H+ + IDP + D-Glucosamine phosphate in the cytosol. ITP:D-glucosamine 6-phosphotransferase (EC 2.7.1.1, 2.7.1.2), no gene assigned. KEGG R01964; MetaNetX MNXR105330.
- dATP + GLUM => H+ + D-Glucosamine phosphate + dADP in the cytosol. dATP:D-glucosamine 6-phosphotransferase (EC 2.7.1.1, 2.7.1.2), no gene assigned. KEGG R01965; MetaNetX MNXR105331.
- ATP + D-Hexose => ADP + D-Hexose 6-phosphate in the cytosol. ATP:D-hexose 6-phosphotransferase (EC 2.7.1.1, 2.7.1.2), no gene assigned. KEGG R02848; MetaNetX MNXR107773.
- ITP + D-Hexose => IDP + D-Hexose 6-phosphate in the cytosol. ITP:D-hexose 6-phosphotransferase (EC 2.7.1.1, 2.7.1.2), no gene assigned. KEGG R02849; MetaNetX MNXR107774.
- dATP + D-Hexose => dADP + D-Hexose 6-phosphate in the cytosol. dATP:D-hexose 6-phosphotransferase (EC 2.7.1.1, 2.7.1.2), no gene assigned. KEGG R02850; MetaNetX MNXR107775.
- ATP + Sorbitol => H+ + ADP + Sorbitol 6-phosphate in the cytosol. ATP:D-hexose 6-phosphotransferase (EC 2.7.1.1, 2.7.1.2), no gene assigned. KEGG R02865; MetaNetX MNXR107786.
- ITP + Sorbitol => H+ + IDP + Sorbitol 6-phosphate in the cytosol. ITP:D-hexose 6-phosphotransferase (EC 2.7.1.1, 2.7.1.2), no gene assigned. KEGG R02867; MetaNetX MNXR107788.
- Sorbitol + dATP => H+ + dADP + Sorbitol 6-phosphate in the cytosol. dATP:D-hexose 6-phosphotransferase (EC 2.7.1.1, 2.7.1.2), no gene assigned. KEGG R02868; MetaNetX MNXR107789.
- alpha-D-Hexose 1-phosphate <=> alpha-D-Hexose 6-phosphate in the cytosol. alpha-D-Hexose 1-phosphate 1,6-phosphomutase (EC 5.4.2.2), encoded by SGB_021__k141_21023_1. KEGG R03319; MetaNetX MNXR108091.
- ITP + ALPHA-D-GLUCOSE => H+ + IDP + 6-O-phosphonato-alpha-D-glucopyranose in the cytosol. ITP:D-glucose 6-phosphotransferase (EC 2.7.1.1, 2.7.1.2), no gene assigned.
- ITP + beta-D-Glucose => H+ + IDP + beta-D-Glucose 6-phosphate in the cytosol. ITP:D-glucose 6-phosphotransferase (EC 2.7.1.1, 2.7.1.2), no gene assigned.
- ATP + D-Fructose => H+ + ADP + 6-O-phosphonato-beta-D-fructofuranose in the cytosol. ATP:D-fructose 6-phosphotransferase (EC 2.7.1.1, 2.7.1.2), no gene assigned.
- D-Fructose + ITP => H+ + IDP + 6-O-phosphonato-beta-D-fructofuranose in the cytosol. ITP:D-fructose 6-phosphotransferase (EC 2.7.1.1, 2.7.1.2), no gene assigned.
- Ribose 1-phosphate <=> alpha-D-Ribose 5-phosphate in the cytosol. D-Ribose 1,5-phosphomutase (EC 5.4.2.2), encoded by SGB_021__k141_21023_1.
- dATP + ALPHA-D-GLUCOSE => H+ + dADP + 6-O-phosphonato-alpha-D-glucopyranose in the cytosol. dATP:D-glucose 6-phosphotransferase (EC 2.7.1.1, 2.7.1.2), no gene assigned.
- dATP + beta-D-Glucose => H+ + dADP + beta-D-Glucose 6-phosphate in the cytosol. dATP:D-glucose 6-phosphotransferase (EC 2.7.1.1, 2.7.1.2), no gene assigned.
- D-Fructose + dATP => H+ + dADP + 6-O-phosphonato-beta-D-fructofuranose in the cytosol. dATP:D-fructose 6-phosphotransferase (EC 2.7.1.1, 2.7.1.2), no gene assigned.
- ATP + ALPHA-D-MANNOSE => H+ + ADP + D-mannose-6-phosphate in the cytosol. ATP:D-mannose 6-phosphotransferase (EC 2.7.1.1, 2.7.1.2), no gene assigned.
- ATP + beta-D-Mannose => H+ + ADP + D-mannose-6-phosphate in the cytosol. ATP:D-mannose 6-phosphotransferase (EC 2.7.1.1, 2.7.1.2), no gene assigned.
- ITP + ALPHA-D-MANNOSE => H+ + IDP + D-mannose-6-phosphate in the cytosol. ITP:D-mannose 6-phosphotransferase (EC 2.7.1.1, 2.7.1.2), no gene assigned.
- ITP + beta-D-Mannose => H+ + IDP + D-mannose-6-phosphate in the cytosol. ITP:D-mannose 6-phosphotransferase (EC 2.7.1.1, 2.7.1.2), no gene assigned.
- dATP + ALPHA-D-MANNOSE => H+ + dADP + D-mannose-6-phosphate in the cytosol. dATP:D-mannose 6-phosphotransferase (EC 2.7.1.1, 2.7.1.2), no gene assigned.
- dATP + beta-D-Mannose => H+ + dADP + D-mannose-6-phosphate in the cytosol. dATP:D-mannose 6-phosphotransferase (EC 2.7.1.1, 2.7.1.2), no gene assigned.
- ATP + ALPHA-D-GLUCOSE => H+ + ADP + 6-O-phosphonato-alpha-D-glucopyranose in the cytosol. ATP:alpha-D-glucose 6-phosphotransferase (EC 2.7.1.1, 2.7.1.2), no gene assigned.
- ATP + beta-D-Glucosamine => H+ + ADP + D-Glucosamine phosphate in the cytosol. ATP:D-glucosamine 6-phosphotransferase (EC 2.7.1.1, 2.7.1.2), no gene assigned.
- ITP + beta-D-Glucosamine => H+ + IDP + D-Glucosamine phosphate in the cytosol. ITP:D-glucosamine 6-phosphotransferase (EC 2.7.1.1, 2.7.1.2), no gene assigned.
- dATP + beta-D-Glucosamine => H+ + D-Glucosamine phosphate + dADP in the cytosol. dATP:D-glucosamine 6-phosphotransferase (EC 2.7.1.1, 2.7.1.2), no gene assigned.
- ATP + FRUCTOSE => H+ + ADP + 6-O-phosphonato-beta-D-fructofuranose in the cytosol. ATP:D-fructose 6-phosphotransferase (EC 2.7.1.1, 2.7.1.2), no gene assigned.

Subsystem: glucose and glucose-1-phosphate degradation